lane121s003977_shovill (franciscozorrilla/soil_auxo): Fatty Acid Degradation
Organism: an organism or community that the file does not name
3 reactions and 2 genes.
The model file names no subsystems; reactions are grouped by the subsystem or pathway that their identifiers have in BiGG, VMH, KEGG or MetaCyc, so a group may be only a fragment of its pathway.

1. BTCR
   Butanoyl-CoA + Nicotinamide adenine dinucleotide → But-2-enoyl-coa + H+ + Nicotinamide adenine dinucleotide - reduced  (cytosol)

2. BUTH
   But-2-enoyl-coa + H2O ⇌ (S)-3-Hydroxybutanoyl-CoA  (cytosol)

3. Fatty acid  CoA ligase  tetradecanoate
   ATP + Coenzyme A + Tetradecanoate (n-C14:0) → AMP + Diphosphate + Tetradecanoyl-CoA (n-C14:0CoA)  (cytosol)
   Genes: contig00005_53 or contig00043_25
   MetaNetX MNXR99145

Genes: contig00005_53, contig00043_25